Cardiolipin Biosynthesis CL(18:2(9Z,12Z)/16:0/20:3(11Z,14Z,17Z)/18:0) (SMP0294593)

Organism: Mus musculus
Category: Metabolite Pathway / Metabolic

Reactions among these elements
1. Cytidine triphosphate + PA(18:2(9Z,12Z)/16:0) => Pyrophosphate + CDP-DG(18:2(9Z,12Z)/16:0); catalysed by Phosphatidate cytidylyltransferase 2 (Cds2)
2. Dihydroxyacetone phosphate + NADH => Glycerol 3-phosphate + NAD; catalysed by Glycerol-3-phosphate dehydrogenase [NAD(+)], cytoplasmic (Gpd1)
3. CDP-DG(18:2(9Z,12Z)/16:0) + Glycerol 3-phosphate => PGP(18:2(9Z,12Z)/16:0) + Cytidine monophosphate; catalysed by CDP-diacylglycerol--glycerol-3-phosphate 3-phosphatidyltransferase, mitochondrial (Pgs1)
4. Linoleoyl-CoA + Glycerol 3-phosphate => Coenzyme A + LysoPA(18:2(9Z,12Z)/0:0); catalysed by Glycerol-3-phosphate acyltransferase (Gpam), glycerol-3-phosphate acyltransferase

Proteins
Glycerol-3-phosphate dehydrogenase [NAD(+)], cytoplasmic (Gpd1, P13707); Glycerol-3-phosphate dehydrogenase [NAD(+)], cytoplasmic (Gpd1, Q5DTS5); 1-Acyl-sn-glycerol-3-phosphate acyltransferase epsilon (Agpat5, Q9D1E8); 1-acyl-sn-glycerol-3-phosphate acyltransferase epsilon (Agpat5, Q8CGN6); Phosphatidate cytidylyltransferase 2 (Cds2, Q99L43); Phosphatidate cytidylyltransferase 2 (Cds2, Q6NSU1); CDP-diacylglycerol--glycerol-3-phosphate 3-phosphatidyltransferase, mitochondrial (Pgs1, Q8BHF7); CDP-diacylglycerol--glycerol-3-phosphate 3-phosphatidyltransferase, mitochondrial (Pgs1, Q8R4R7); Phosphatidylglycerophosphatase and protein-tyrosine phosphatase 1 (Ptpmt1, Q66GT5); Phosphatidylglycerophosphatase and protein-tyrosine phosphatase 1 (Ptpmt1, Q9D622); Glycerol-3-phosphate acyltransferase; Cardiolipin synthase

Genes in the diagram
Gpam, Crls1

Metabolites
CDP-DG(18:2(9Z,12Z)/16:0); Coenzyme A; Cytidine monophosphate; Cytidine triphosphate; Dihydroxyacetone phosphate; Glycerol 3-phosphate; Hydrogen Ion; Linoleoyl-CoA; LysoPA(18:2(9Z,12Z)/0:0); NAD; NADH; PA(18:2(9Z,12Z)/16:0); PG(16:0/16:0); PGP(18:2(9Z,12Z)/16:0); Phosphate; Pyrophosphate; Water

Summary
Cardiolipin (CL) is an important component of the inner mitochondrial membrane where it constitutes about 20% of the total lipid composition. It is essential for the optimal function of numerous enzymes that are involved in mitochondrial energy metabolism (Wikipedia). Cardiolipin biosynthesis occurs mainly in the mitochondria, but there also exists an alternative synthesis route for CDP-diacylglycerol that takes place in the endoplasmic reticulum. This second route may supplement this pathway. All membrane-localized enzymes are coloured dark green in the image. First, dihydroxyacetone phosphate (or glycerone phosphate) from glycolysis is used by the cytosolic enzyme glycerol-3-phosphate dehydrogenase [NAD(+)] to synthesize sn-glycerol 3-phosphate. Second, the mitochondrial outer membrane enzyme glycerol-3-phosphate acyltransferase esterifies an acyl-group to the sn-1 position of sn-glycerol 3-phosphate to form 1-acyl-sn-glycerol 3-phosphate (lysophosphatidic acid or LPA). Third, the enzyme 1-acyl-sn-glycerol-3-phosphate acyltransferase converts LPA into phosphatidic acid (PA or 1,2-diacyl-sn-glycerol 3-phosphate) by esterifying an acyl-group to the sn-2 position of the glycerol backbone. PA is then transferred to the inner mitochondrial membrane to continue cardiolipin synthesis. Fourth, magnesium-dependent phosphatidate cytidylyltransferase catalyzes the conversion of PA into CDP-diacylglycerol. Fifth, CDP-diacylglycerol--glycerol-3-phosphate 3-phosphatidyltransferase synthesizes phosphatidylglycerophosphate (PGP). Sixth, phosphatidylglycerophosphatase and protein-tyrosine phosphatase dephosphorylates PGP to form phosphatidylglycerol (PG). Last, cardiolipin synthase catalyzes the synthesis of cardiolipin by transferring a phosphatidyl group from a second CDP-diacylglycerol to PG. It requires a divalent metal cation cofactor.

References
PMID 3027100, PMID 3755721, PMID 3015943, PMID 1721057, PMID 16682971, PMID 16141072